Path2Models BMID000000142259: Pentose phosphate pathway
Organism: Edwardsiella tarda C07-087
24 reactions and 25 genes.
The model assigns no subsystems; reactions are grouped by the KEGG pathway of their KEGG reaction, so a group may be only a fragment of its pathway. Arrows are two-way because the pipeline did not curate directions.

1. D-fructose-1,6-bisphosphate D-glyceraldehyde-3-phosphate-lyase (glycerone-phosphate-forming) (MNXR2184_i), EC 4.1.2.13
   D-fructofuranose 1,6-bisphosphate(4-) <-> D-glyceraldehyde 3-phosphate + glycerone phosphate  (intracellular)
   Genes: ETAC_14225

2. 2-dehydro-3-deoxy-D-gluconate-6-phosphate D-glyceraldehyde-3-phosphate-lyase (MNXR1488_i), EC 4.1.2.-, 4.1.2.14
   pyruvate + D-glyceraldehyde 3-phosphate <-> 2-dehydro-3-deoxy-6-phosphonato-D-gluconate(3-)  (intracellular)
   Genes: ETAC_06825

3. ATP:2-dehydro-3-deoxy-D-gluconate 6-phosphotransferase (MNXR1485_i), EC 2.7.1.45
   H(+) + 2-dehydro-3-deoxy-6-phosphonato-D-gluconate(3-) + ADP <-> ATP + 2-dehydro-3-deoxy-D-gluconate  (intracellular)
   Genes: ETAC_16110

4. 6-Phospho-D-gluconate hydro-lyase(2-dehydro-3-deoxy-6-phospho-D-gluconate-forming) (MNXR1874_i), EC 4.2.1.12
   H2O + 2-dehydro-3-deoxy-6-phosphonato-D-gluconate(3-) <-> 6-phosphonatooxy-D-gluconate  (intracellular)
   Genes: ETAC_06820

5. 6-phospho-D-gluconate:NADP+ 2-oxidoreductase (decarboxylating) (MNXR2793_i), EC 1.1.1.-, 1.1.1.44
   CO(2) + D-ribulose 5-phosphate(2-) + NADPH <-> 6-phosphonatooxy-D-gluconate + NADP(+)  (intracellular)
   Genes: ETAC_05770

6. 6-Phospho-D-glucono-1,5-lactone lactonohydrolase (MNXR4190_i), EC 3.1.1.31
   H2O + 6-O-phosphono-D-glucono-1,5-lactone <-> H(+) + 6-phosphonatooxy-D-gluconate  (intracellular)
   Genes: ETAC_06815

7. ATP:D-Gluconate 6-phosphotransferase (MNXR2794_i), EC 2.7.1.12
   H(+) + 6-phosphonatooxy-D-gluconate + ADP <-> ATP + D-gluconate  (intracellular)
   Genes: ETAC_00525

8. D-glucose-6-phosphate:NADP+ 1-oxidoreductase (MNXR2456_i), EC 1.1.1.49
   H(+) + 6-O-phosphono-D-glucono-1,5-lactone + NADPH <-> NADP(+) + beta-D-glucose 6-phosphate(2-)  (intracellular)
   Genes: ETAC_06810

9. alpha-D-Glucose 6-phosphate ketol-isomerase (MNXR6501_i), EC 5.1.3.15, 5.3.1.9
   alpha-D-glucose 6-phosphate(2-) <-> beta-D-glucose 6-phosphate(2-)  (intracellular)
   Genes: ETAC_00855 or ETAC_06970

10. 2-deoxy-D-ribose-5-phosphate acetaldehyde-lyase (D-glyceraldehyde-3-phosphate-forming) (MNXR1794_i), EC 4.1.2.4
   D-glyceraldehyde 3-phosphate + acetaldehyde <-> 2-deoxy-D-ribofuranose 5-phosphate(2-)  (intracellular)
   Genes: ETAC_02355

11. R02750 (MNXR34453_i), EC 2.7.1.15
   H(+) + 2-deoxy-D-ribofuranose 5-phosphate(2-) + ADP <-> ATP + Deoxyribose  (intracellular)
   Genes: ETAC_09035 or ETAC_16880

12. 2-deoxy-D-ribose 1-phosphate 1,5-phosphomutase (MNXR4396_i), EC 5.4.2.7
   2-deoxy-alpha-D-ribose 1-phosphate(2-) <-> 2-deoxy-D-ribofuranose 5-phosphate(2-)  (intracellular)
   Genes: ETAC_02365

13. Sedoheptulose-7-phosphate:D-glyceraldehyde-3-phosphate glycolaldehyde transferase (MNXR56324_i), EC 2.2.1.1
   sedoheptulose 7-phosphate(2-) + D-glyceraldehyde 3-phosphate <-> D-xylulose 5-phosphate(2-) + D-ribose 5-phosphate  (intracellular)
   Genes: ETAC_14240

14. ATP:D-ribose-5-phosphate diphosphotransferase (MNXR55861_i), EC 2.7.6.1
   H(+) + AMP + 5-phosphoribosyl diphosphate <-> ATP + D-ribose 5-phosphate  (intracellular)
   Genes: ETAC_06575

15. D-Ribose 1,5-phosphomutase (MNXR55844_i), EC 5.4.2.2, 5.4.2.7
   alpha-D-ribose 1-phosphate(2-) <-> D-ribose 5-phosphate  (intracellular)
   Genes: ETAC_02365 or ETAC_12525

16. ATP:D-ribose 5-phosphotransferase (MNXR57089_i), EC 2.7.1.15
   H(+) + ADP + D-ribose 5-phosphate <-> ATP + beta-D-ribose  (intracellular)
   Genes: ETAC_09035 or ETAC_16880

17. D-ribose-5-phosphate aldose-ketose-isomerase (MNXR55894_i), EC 5.3.1.20, 5.3.1.6
   D-ribulose 5-phosphate(2-) <-> D-ribose 5-phosphate  (intracellular)
   Genes: ETAC_05350 or ETAC_14200

18. D-Ribulose-5-phosphate 3-epimerase (MNXR4653_i), EC 5.1.3.1
   D-xylulose 5-phosphate(2-) <-> D-ribulose 5-phosphate(2-)  (intracellular)
   Genes: ETAC_15535

19. D-Fructose 6-phosphate:D-glyceraldehyde-3-phosphate glycolaldehyde transferase (MNXR35646_i), EC 2.2.1.1
   D-xylulose 5-phosphate(2-) + D-erythrose 4-phosphate(2-) <-> D-glyceraldehyde 3-phosphate + beta-D-fructofuranose 6-phosphate(2-)  (intracellular)
   Genes: ETAC_14240

20. sedoheptulose-7-phosphate:D-glyceraldehyde-3-phosphate glyceronetransferase (MNXR35645_i), EC 2.2.1.2
   D-erythrose 4-phosphate(2-) + beta-D-fructofuranose 6-phosphate(2-) <-> sedoheptulose 7-phosphate(2-) + D-glyceraldehyde 3-phosphate  (intracellular)
   Genes: ETAC_02760

21. ATP:D-fructose-6-phosphate 1-phosphotransferase (MNXR39694_i), EC 2.7.1.11
   H(+) + D-fructofuranose 1,6-bisphosphate(4-) + ADP <-> ATP + beta-D-fructofuranose 6-phosphate(2-)  (intracellular)
   Genes: ETAC_08365 or ETAC_16370 or ETAC_01685 or ETAC_16335

22. D-Fructose-1,6-bisphosphate 1-phosphohydrolase (MNXR39683_i), EC 3.1.3.11
   H2O + D-fructofuranose 1,6-bisphosphate(4-) <-> beta-D-fructofuranose 6-phosphate(2-) + phosphate  (intracellular)
   Genes: ETAC_01685 or ETAC_16335 or ETAC_08365 or ETAC_16370

23. alpha-D-Glucose 6-phosphate ketol-isomerase (MNXR35757_i), EC 5.3.1.9
   beta-D-fructofuranose 6-phosphate(2-) <-> alpha-D-glucose 6-phosphate(2-)  (intracellular)
   Genes: ETAC_00855

24. ADP:D-fructose-6-phosphate 1-phosphotransferase (MNXR39702_i), EC 2.7.1.146
   H(+) + AMP + D-fructofuranose 1,6-bisphosphate(4-) <-> ADP + beta-D-fructofuranose 6-phosphate(2-)  (intracellular)
   Genes: ETAC_01685 or ETAC_08365 or ETAC_16335 or ETAC_16370